AGORA2 Streptococcus mutans W6, a genome-scale metabolic model of Streptococcus mutans W6: subsystems with one or two reactions

1. 4-oxalocrotonate tautomerase, EC 5.3.2.6
   2-Hydroxymuconate <-> 4-Oxalocrotonate  (cytosol)
   Genes: SMU78_RS07170
2. 4-carboxymuconolactone decarboxylase, EC 4.1.1.44
   2-Carboxy-2,5-dihydro-5-oxofuran-2-acetate + H+ -> 5-Oxo-4,5-dihydrofuran-2-acetate + CO2  (cytosol)
   Genes: (SMU78_RS07930 or WP_002287474.1) or WP_002283025.1
Subsystem: Benzoate degradation

1. 2-Isopentenyl-diphosphate:ATP delta2-isopentenyltransferase
   ATP + Dimethylallyl diphosphate + H+ <-> Isopentenyladenosine-5-triphosphate + Diphosphate  (cytosol)
   Genes: WP_002283148.1 or SMU78_RS03080
2. 2-Isopentenyl-diphosphate:ADP delta2-isopentenyltransferase
   ADP + Dimethylallyl diphosphate + H+ <-> Isopnetenyladenosine-5-diphosphate + Diphosphate  (cytosol)
   Genes: SMU78_RS03080 or WP_002283148.1
Subsystem: Zeatin biosynthesis

1. 4-Nitrophenyl phosphate phosphohydrolase, EC 3.1.3.1, 3.1.3.2, 3.1.3.41
   4-nitrophenyl phosphate(2-) + H2O -> H+ + phosphate + 4-Hydroxynitrobenzene, p-Nitrophenol  (cytosol)
   Genes: I6L88_RS05345 [WP_002267402.1]
2. Acylamide aminohydrolase, EC 3.5.1.4
   Benzamide + H2O -> benzoate + Ammonium  (cytosol)
   Genes: SMU78_RS03350
Subsystem: Aminobenzoate degradation

1. Acetyl-CoA:cortisol O-acetyltransferase
   Acetyl-CoA + cortisol <-> CoA + Hydrocortisone acetate  (cytosol)
   Genes: WP_002265713.1
Subsystem: Steroid metabolism

1. biotin-carboxyl-carrier-protein:carbon-dioxide ligase (ADP-forming)
   Holocarboxylase (biotin covalent bound to Lys residue of apoC) + ATP + Bicarbonate -> ADP + Carboxybiotin-carboxyl-carrier protein + H+ + phosphate  (cytosol)
   Genes: (SMU78_RS06830 and SMU78_RS06840 and SMU78_RS09295 and unknown gene) or WP_002292660.1
Subsystem: Biotin metabolism

1. biuret amidohydrolase
   Biuret + H2O <-> Allophanate + Ammonium  (cytosol)
   Genes: WP_002277797.1 or SMU78_RS09015
2. Biuret amidohydrolase
   Biuret + H2O + H+ <-> CO2 + Ammonium + Urea  (cytosol)
   Genes: SMU78_RS09015 or WP_002277797.1
Subsystem: Atrazine degradation

1. (3S)-citryl-CoA oxaloacetate-lyase (acetyl-CoA-forming)
   (3S)-Citryl-CoA <-> Acetyl-CoA + H+ + Oxaloacetate  (cytosol)
   Genes: WP_002277721.1
2. methyloxaloacetate carboxy-lyase (2-oxobutanoate-forming)
   2-Oxobutanoate + CO2 <-> H+ + Methyloxaloacetate  (cytosol)
   Genes: WP_002277988.1 or SMU78_RS02940
Subsystem: C5-branched dibasic acid metabolism

1. 4-Carboxymethyl-4-methylbut-2-en-1,4-olide methylmutase
   4-Methylmuconolactone <-> 3-Methylmuconolactone  (cytosol)
   Genes: WP_002268602.1
Subsystem: Toluene degradation

1. formaldehyde dehydrogenase, EC 1.1.1, 1.1.1.284
   hydroxymethylglutathione + NAD+ <-> S-formylglutathionate(1-) + H+ + NADH  (cytosol)
   Genes: WP_002292919.1 or SMU78_RS01565
2. S-(hydroxymethyl)glutathione:NADP+ oxidoreductase, EC 1.1.1.284
   S-(hydroxymethyl)glutathione(1-) + NADP+ <-> S-formylglutathionate(1-) + H+ + NADPH  (cytosol)
   Genes: WP_002292919.1 or SMU78_RS01565
Subsystem: Methane metabolism

1. Glycodeoxycholate hydrolysis by bile salt hydrolase (EC 3.5.1.24)
   Glycodeoxycholic Acid + H2O -> deoxycholic acid + Glycine + H+  (extracellular space)
   Genes: I6L88_RS05615 [WP_002266079.1] or SMU78_RS07940 or WP_002277883.1
2. Taurodeoxycholate hydrolysis by bile salt hydrolase (EC 3.5.1.24)
   H2O + Taurodeoxycholic acid -> deoxycholic acid + Taurine  (extracellular space)
   Genes: I6L88_RS05615 [WP_002266079.1] or WP_002277883.1 or SMU78_RS07940
Subsystem: Bile acid metabolism

1. glutamyl-tRNA reductase, EC 1.2.1.70
   L-Glutamyl-tRNA(Glu) + H+ + NADPH -> L-Glutamate 1-semialdehyde + NADP+ + tRNA (Glu)  (cytosol)
2. Glutamyl-tRNA synthetase, EC 6.1.1.17
   ATP + L-glutamate + tRNA (Glu) -> AMP + L-Glutamyl-tRNA(Glu) + Diphosphate  (cytosol)
   Genes: SMU78_RS04930
Subsystem: tRNA Charging

1. geranial:NAD+ oxidoreductase
   H2O + NAD+ + trans-Citral <-> Geranic acid + 2 H+ + NADH  (cytosol)
   Genes: SMU78_RS03170 or WP_002264294.1
Subsystem: Geraniol degradation

1. isochorismatase, EC 3.3.2.1
   H2O + Isochorismate -> 2,3-Dihydro-2,3-dihydroxybenzoate + Pyruvate  (cytosol)
   Genes: WP_002278081.1 or SMU78_RS01135 or WP_002262521.1 or I6L88_RS00675 [WP_002263473.1]
Subsystem: Biosynthesis of siderophore group nonribosomal peptides

1. [Protein]-L-serine epimerase
   Protein serine <-> [Protein]-D-serine  (cytosol)
   Genes: SMU78_RS06750 or racE [WP_002264058.1]
2. ATP:protein-L-histidine N(pi)-phosphotransferase
   ATP + Protein histidine -> ADP + H+ + Protein N-pros-phosphohistidine  (cytosol)
   Genes: SMU78_RS02035 or SMU78_RS01795 or WP_002265895.1 or WP_002277691.1
Subsystem: Histone phosphorylation

1. cis-2-Methyl-5-isopropylhexa-2,5-dienal dehydrogenase
   cis-2-Methyl-5-isopropylhexa-2,5-dienal + H2O + NAD+ <-> cis-2-Methyl-5-isopropylhexa-2,5-dienoic acid + 2 H+ + NADH  (cytosol)
   Genes: SMU78_RS03170 or WP_002264294.1
2. trans-2-Methyl-5-isopropylhexa-2,5-dienal dehydrogenase
   H2O + NAD+ + trans-2-Methyl-5-isopropylhexa-2,5-dienal <-> 2 H+ + NADH + trans-2-Methyl-5-isopropylhexa-2,5-dienoic acid  (cytosol)
   Genes: SMU78_RS03170 or WP_002264294.1
Subsystem: Limonene and pinene degradation

1. N-Methyl-2-oxoglutaramate methylamidohydrolase
   H2O + N-Methyl-2-oxoglutaramate <-> 2-Oxoglutarate + methylammonium  (cytosol)
   Genes: WP_002271849.1 or SMU78_RS08010
Subsystem: Primary amine metabolism

1. (Z)-phenylacetaldehyde-oxime hydro-lyase
   (Z)-Phenylacetaldehyde oxime <-> Benzyl cyanide + H2O  (cytosol)
   Genes: WP_002271774.1 or SMU78_RS06530
Subsystem: Cyanoamino acid metabolism

1. Inorganic Diphosphatase, EC 3.6.1.1
   H2O + Diphosphate -> H+ + 2 phosphate  (cytosol)
   Genes: I6L88_RS01335 [WP_002262586.1] or SMU78_RS06600
Subsystem: Oxidative phosphorylation

1. RE1944, EC 2.3.1.65
   ATP + Lipoate <-> lipoyl-AMP(1-) + Diphosphate  (cytosol)
   Genes: SMU78_RS09035
Subsystem: Lipoate metabolism

1. (R)-reticuline:NADP+ oxidoreductase
   1,2-Dehydroreticulinium + NADPH <-> NADP+ + (R)-Reticuline  (cytosol)
   Genes: WP_002277605.1
Subsystem: Isoquinoline alkaloid biosynthesis

1. Sedoheptulose 1,7-bisphosphate 1-phosphohydrolase
   H2O + Sedoheptulose 1,7-bisphosphate -> phosphate + Sedoheptulose 7-phosphate  (cytosol)
   Genes: SMU78_RS00470
Subsystem: Carbon fixation in photosynthetic organisms

1. Se-Adenosylselenohomocysteine Hydrolase, EC 3.3.1.1
   H2O + Se-Adenosylselenohomocysteine -> Adenosine + Selenohomocysteine  (cytosol)
   Genes: WP_002262521.1 or I6L88_RS00675 [WP_002263473.1] or WP_002278081.1 or SMU78_RS01135
Subsystem: Selenoamino acid metabolism

1. Superoxide Dismutase, EC 1.15.1.1
   2 H+ + 2 superoxide -> Hydrogen peroxide + O2  (cytosol)
   Genes: SMU78_RS08265
2. hydrogen peroxide reductase (thioredoxin), EC 1.11.1.7
   Hydrogen peroxide + Reduced thioredoxin -> 2 H2O + Oxidized thioredoxin  (cytosol)
   Genes: SMU78_RS09400 or WP_002264478.1
Subsystem: ROS detoxification

1. Hypotaurine:NAD+ Oxidoreductase
   H2O + Hypotaurine + NAD+ <-> H+ + NADH + Taurine  (cytosol)
   Genes: WP_002283279.1
2. L-arginine:taurine amidinotransferase
   L-arginine + Taurine <-> Ornithine + Taurocyamine  (cytosol)
   Genes: SMU78_RS05815
Subsystem: Taurine and hypotaurine metabolism

1. triphosphoribosyl-dephospho-CoA synthase
   ATP + Dephospho-CoA + H+ <-> Adenine + 2-(5-triphosphoribosyl)-3-dephospho-CoA  (cytosol)
   Genes: upp [WP_002262598.1] or SMU78_RS06540 or SMU78_RS09620
Subsystem: Others

1. ATP:Pantothenate 4-Phosphotransferase, EC 2.7.1.33
   N-[(R)-pantothenoyl]-L-cysteinate + ATP <-> N-((R)-4-Phosphopantothenoyl)-L-cysteine + ADP + H+  (cytosol)
   Genes: SMU78_RS07345
Subsystem: CoA catabolism

1. Alcohol Dehydrogenase Bile Acid Biosynthesis
   NAD+ + 5beta-cholestane-3alpha,7alpha,26-triol <-> H+ + NADH + 3alpha,7alpha-dihydroxy-5beta-cholestan-26-al  (cytosol)
   Genes: SMU78_RS09405 or SMU78_RS09000
Subsystem: Bile acid synthesis